Cardiolipin Biosynthesis CL(16:1(9Z)/18:1(9Z)/18:4(6Z,9Z,12Z,15Z)/16:1(9Z)) (SMP0210086)

Organism: Homo sapiens
Category: Metabolite Pathway / Metabolic

Description
Cardiolipin (CL) is an important component of the inner mitochondrial membrane where it constitutes about 20% of the total lipid composition. It is essential for the optimal function of numerous enzymes that are involved in mitochondrial energy metabolism (Wikipedia). Cardiolipin biosynthesis occurs mainly in the mitochondria, but there also exists an alternative synthesis route for CDP-diacylglycerol that takes place in the endoplasmic reticulum. This second route may supplement this pathway. All membrane-localized enzymes are coloured dark green in the image. First, dihydroxyacetone phosphate (or glycerone phosphate) from glycolysis is used by the cytosolic enzyme glycerol-3-phosphate dehydrogenase [NAD(+)] to synthesize sn-glycerol 3-phosphate. Second, the mitochondrial outer membrane enzyme glycerol-3-phosphate acyltransferase esterifies an acyl-group to the sn-1 position of sn-glycerol 3-phosphate to form 1-acyl-sn-glycerol 3-phosphate (lysophosphatidic acid or LPA). Third, the enzyme 1-acyl-sn-glycerol-3-phosphate acyltransferase converts LPA into phosphatidic acid (PA or 1,2-diacyl-sn-glycerol 3-phosphate) by esterifying an acyl-group to the sn-2 position of the glycerol backbone. PA is then transferred to the inner mitochondrial membrane to continue cardiolipin synthesis. Fourth, magnesium-dependent phosphatidate cytidylyltransferase catalyzes the conversion of PA into CDP-diacylglycerol. Fifth, CDP-diacylglycerol--glycerol-3-phosphate 3-phosphatidyltransferase synthesizes phosphatidylglycerophosphate (PGP). Sixth, phosphatidylglycerophosphatase and protein-tyrosine phosphatase dephosphorylates PGP to form phosphatidylglycerol (PG). Last, cardiolipin synthase catalyzes the synthesis of cardiolipin by transferring a phosphatidyl group from a second CDP-diacylglycerol to PG. It requires a divalent metal cation cofactor.

References
PMID 16678169, PMID 21173190, PMID 22409430, PMID 16460752, PMID 24549054, PMID 7772607, PMID 14702039, PMID 17974005